Pentose phosphate pathway in Treponema denticola ASLM
Subsystem of AGORA2 Treponema denticola ASLM, a genome-scale metabolic model of Treponema denticola ASLM, version 2.01. It holds 9 reactions and 7 genes.

1. arabinose isomerase (ARABI), EC 5.3.1.3
   D-Arabinose <-> D-ribulose  (cytosol)

2. D-ribulokinase (reversible) (RBK_Dr), EC 2.7.1.16, 2.7.1.47
   ATP + D-ribulose <-> ADP + H+ + D-ribulose 5-phosphate(2-)  (cytosol)
   KEGG R01526; MetaNetX MNXR103432

3. Ribulose 5-Phosphate 3-Epimerase (RPE), EC 5.1.3.1
   D-ribulose 5-phosphate(2-) <-> D-xylulose 5-phosphate(2-)  (cytosol)
   Genes: HMPREF9729_RS03425
   KEGG R01529; MetaNetX MNXR104083

4. Transketolase (TKT1), EC 2.2.1.1
   alpha-D-Ribose 5-phosphate + D-xylulose 5-phosphate(2-) <-> Glyceraldehyde 3-phosphate + Sedoheptulose 7-phosphate  (cytosol)
   Genes: HMPREF9729_RS10475
   MetaNetX MNXR104868

5. 2-Deoxy-D-ribose-5-phosphate acetaldehyde-lyase (DRPAr), EC 4.1.2.4
   2-deoxy-D-ribose 5-phosphate(2-) <-> Acetaldehyde + Glyceraldehyde 3-phosphate  (cytosol)
   Genes: HMPREF9729_RS06660
   MetaNetX MNXR50871

6. Transketolase (TKT2), EC 2.2.1.1
   D-Erythrose 4-phosphate + D-xylulose 5-phosphate(2-) <-> D-Fructose 6-phosphate + Glyceraldehyde 3-phosphate  (cytosol)
   Genes: HMPREF9729_RS10475
   KEGG R01830; MetaNetX MNXR104869

7. Ribose-5-Phosphate Isomerase (RPI), EC 5.3.1.6
   alpha-D-Ribose 5-phosphate <-> D-ribulose 5-phosphate(2-)  (cytosol)
   Genes: HMPREF9729_RS12065 or HMPREF9729_RS06240
   MetaNetX MNXR104084

8. Sedoheptulose 1,7-bisphosphate D-glyceraldehyde-3-phosphate-lyase (FBA3), EC 4.1.2.13
   Sedoheptulose 1,7-bisphosphate <-> Dihydroxyacetone phosphate + D-Erythrose 4-phosphate  (cytosol)
   Genes: HMPREF9729_RS06180
   MetaNetX MNXR2186

9. Phosphoribosylpyrophosphate Synthetase (PRPPS), EC 2.7.6.1
   ATP + alpha-D-Ribose 5-phosphate <-> AMP + H+ + 5-Phospho-alpha-D-ribose 1-diphosphate  (cytosol)
   Genes: HMPREF9729_RS04065
   MetaNetX MNXR103215